De Novo Triacylglycerol Biosynthesis TG(18:4(6Z,9Z,12Z,15Z)/22:5(4Z,7Z,10Z,13Z,16Z)/22:5(7Z,10Z,13Z,16Z,19Z)) (SMP0067420, PW068430)

Organism: Mus musculus
Category: Metabolic
Propagated by homology from PW026746

Description
A triglyceride (TG, triacylglycerol, TAG, or triacylglyceride) is an ester derived from glycerol and three fatty acids. Triglycerides are the main constituents of body fat in humans and other animals, as well as vegetable fat. They are also present in the blood to enable the bidirectional transference of adipose fat and blood glucose from the liver, and are a major component of human skin oils (Wikipedia). De novo biosynthesis of triglycerides is also known as the phosphatidic acid pathway, and it is mainly associated with the liver and adipose tissue. All membrane-localized enzymes are coloured dark green in the image. First, dihydroxyacetone phosphate (or glycerone phosphate) from glycolysis is used by the cytosolic enzyme glycerol-3-phosphate dehydrogenase [NAD(+)] to synthesize sn-glycerol 3-phosphate. Second, the mitochondrial outer membrane enzyme glycerol-3-phosphate acyltransferase esterifies an acyl-group to the sn-1 position of sn-glycerol 3-phosphate to form 1-acyl-sn-glycerol 3-phosphate (lysophosphatidic acid or LPA). The next three steps are localized to the endoplasmic reticulum membrane. The enzyme 1-acyl-sn-glycerol-3-phosphate acyltransferase converts LPA into phosphatidic acid (1,2-diacyl-sn-glycerol 3-phosphate) by esterifying an acyl-group to the sn-2 position of the glycerol backbone. Next, magnesium-dependent phosphatidate phosphatase catalyzes the conversion of phosphatidic acid into diacylglycerol. Last, the enzyme diacylglycerol O-acyltransferase synthesizes triacylglycerol from diacylglycerol and a fatty acyl-CoA.

Steps
1. NADH + Dihydroxyacetone phosphate + Hydrogen Ion => NAD + Glycerol 3-phosphate; enzyme: Glycerol-3-phosphate dehydrogenase [NAD(+)], cytoplasmic (Gpd1)
2. Glycerol 3-phosphate + Stearidonoyl-CoA => Coenzyme A + LPA(18:4(6Z,9Z,12Z,15Z)/0:0); enzyme: Glycerol-3-phosphate acyltransferase 1, mitochondrial (Gpam)
3. Transport: LPA(18:4(6Z,9Z,12Z,15Z)/0:0) [Mitochondrial Outer Membrane] => LPA(18:4(6Z,9Z,12Z,15Z)/0:0) [Endoplasmic Reticulum Membrane]
4. Osbondoyl-CoA + LPA(18:4(6Z,9Z,12Z,15Z)/0:0) => Coenzyme A + PA(18:4(6Z,9Z,12Z,15Z)/22:5(4Z,7Z,10Z,13Z,16Z)); enzyme: 1-acyl-sn-glycerol-3-phosphate acyltransferase beta (Agpat2)
5. Water + PA(18:4(6Z,9Z,12Z,15Z)/22:5(4Z,7Z,10Z,13Z,16Z)) => DG(18:4(6Z,9Z,12Z,15Z)/22:5(4Z,7Z,10Z,13Z,16Z)/0:0) + Phosphate; enzyme: Phosphatidate phosphatase LPIN1 (Lpin1)
6. Clupanodonoyl-CoA + DG(18:4(6Z,9Z,12Z,15Z)/22:5(4Z,7Z,10Z,13Z,16Z)/0:0) => Coenzyme A + TG(18:4(6Z,9Z,12Z,15Z)/22:5(4Z,7Z,10Z,13Z,16Z)/22:5(7Z,10Z,13Z,16Z,19Z)); enzyme: Diacylglycerol O-acyltransferase 1 (Dgat1)

Linked pathways
Glycolysis via Dihydroxyacetone phosphate

Proteins
Diacylglycerol O-acyltransferase 1 (Dgat1, Q9Z2A7); Glycerol-3-phosphate acyltransferase 1, mitochondrial (Gpam, Q61586); Phosphatidate phosphatase LPIN1 (Lpin1, Q91ZP3); 1-acyl-sn-glycerol-3-phosphate acyltransferase beta (Agpat2, Q8K3K7); Glycerol-3-phosphate dehydrogenase [NAD(+)], cytoplasmic (Gpd1, P13707)

Metabolites
Clupanodonoyl-CoA; Coenzyme A; DG(18:4(6Z,9Z,12Z,15Z)/22:5(4Z,7Z,10Z,13Z,16Z)/0:0); Dihydroxyacetone phosphate; Glycerol 3-phosphate; Hydrogen Ion; LPA(18:4(6Z,9Z,12Z,15Z)/0:0); NAD; NADH; Osbondoyl-CoA; PA(18:4(6Z,9Z,12Z,15Z)/22:5(4Z,7Z,10Z,13Z,16Z)); Phosphate; Stearidonoyl-CoA; TG(18:4(6Z,9Z,12Z,15Z)/22:5(4Z,7Z,10Z,13Z,16Z)/22:5(7Z,10Z,13Z,16Z,19Z)); Water

References
PMID 8944226